One subsystem of AGORA2 Staphylococcus aureus M1103, a genome-scale metabolic model of Staphylococcus aureus M1103, version 2.01: 160 reactions and 22 genes (part 1 of 2).

1. 14-methyl-hexa-decanoyl-ACP[acyl-carrier-protein] transferase, EC 2.3.1.180
   14-methyl-hexa-decanoyl-ACP + CoA <-> acyl carrier protein + fa12coa,Anteiso-C17:0 CoA Anteisoheptadecanoyl-CoA  (cytosol)
   Genes: U5S_RS13990
   MetaNetX MNXR53361

2. 2-methylbutanoyl-CoA[acyl-carrier-protein] transferase, EC 2.3.1.180
   2-methylbutanoyl-CoA(4-) + acyl carrier protein <-> 2-methylbutanoyl-ACP,2-methylbutyryl-ACP + CoA  (cytosol)
   Genes: U5S_RS13990
   MetaNetX MNXR53357

3. 12-methyl-tetra-decanoyl-ACP[acyl-carrier-protein] transferase, EC 2.3.1.180
   12-methyl-tetra-decanoyl-ACP + CoA <-> acyl carrier protein + fa4coa,Anteiso-C15:0 CoA Anteisopentadecanoyl-CoA  (cytosol)
   Genes: U5S_RS13990
   MetaNetX MNXR53360

4. 2-methylpropionyl-CoA[acyl-carrier-protein] transferase, EC 2.3.1.180
   acyl carrier protein + isobutyryl-CoA(4-) <-> 2-methylpropionyl-ACP,isobutyryl-ACP + CoA  (cytosol)
   Genes: U5S_RS13990
   MetaNetX MNXR53359

5. 14-methyl-pentadecanoyl-ACP[acyl-carrier-protein] transferase, EC 2.3.1.180
   14-methyl-pentadecanoyl-ACP + CoA <-> acyl carrier protein + fa6coa,Iso-C16:0 CoA Isohexadecanoyl-CoA  (cytosol)
   Genes: U5S_RS13990
   MetaNetX MNXR53365

6. 15-methyl-hexa-decanoyl-ACP[acyl-carrier-protein] transferase, EC 2.3.1.180
   15-methyl-hexa-decanoyl-ACP + CoA <-> acyl carrier protein + fa11coa, Iso-C17:0 CoA Isoheptadecanoyl-CoA  (cytosol)
   Genes: U5S_RS13990
   MetaNetX MNXR53363

7. 13-methyl-tetra-decanoyl-ACP[acyl-carrier-protein] transferase, EC 2.3.1.180
   13-methyl-tetra-decanoyl-ACP + CoA <-> acyl carrier protein + fa3coa,Iso-C15:0 CoA Isopentadecanoyl-CoA  (cytosol)
   Genes: U5S_RS13990
   MetaNetX MNXR53362

8. 12-methyl-tridecanoyl-ACP[acyl-carrier-protein] transferase, EC 2.3.1.180
   12-methyl-tridecanoyl-ACP + CoA <-> acyl carrier protein + fa1coa,Iso-C14:0 CoA Isotetradecanoyl-CoA  (cytosol)
   Genes: U5S_RS13990
   MetaNetX MNXR53364

9. 3-methylbutanoyl-CoA[acyl-carrier-protein] transferase, EC 2.3.1.180
   acyl carrier protein + Isovaleryl-CoA <-> 3-methylbutanoyl-ACP,isovaleryl-ACP + CoA  (cytosol)
   Genes: U5S_RS13990
   MetaNetX MNXR53358

10. hexadecanoyl-ACP[acyl-carrier-protein] transferase, EC 2.3.1.180
   CoA + Palmitoyl-ACP (n-C16:0ACP) <-> acyl carrier protein + Palmitoyl-CoA (n-C16:0CoA)  (cytosol)
   Genes: U5S_RS13990
   MetaNetX MNXR78083

11. stearyl-ACP[acyl-carrier-protein] transferase, EC 2.3.1.180
   CoA + Octadecanoyl-ACP (n-C18:0ACP) <-> acyl carrier protein + Stearoyl-CoA (n-C18:0CoA)  (cytosol)
   Genes: U5S_RS13990
   MetaNetX MNXR53368

12. tetradecanoyl-ACP[acyl-carrier-protein] transferase, EC 2.3.1.180
   CoA + Myristoyl-ACP (n-C14:0ACP) <-> acyl carrier protein + Tetradecanoyl-CoA (n-C14:0CoA)  (cytosol)
   Genes: U5S_RS13990
   MetaNetX MNXR53366

13. myristoyl-1-acylglycerol-3-phosphate O-acyltransferase, EC 2.3.1.51
   1-tetradecanoyl-sn-glycerol 3-phosphate + Tetradecanoyl-CoA (n-C14:0CoA) -> CoA + 1,2-ditetradecanoyl-sn-glycerol 3-phosphate  (cytosol)
   Genes: U5S_RS16690
   MetaNetX MNXR94333

14. CDP-diacylglycerol synthetase (n-C14:0), EC 2.7.7.41
   CTP + H+ + 1,2-ditetradecanoyl-sn-glycerol 3-phosphate -> CDP-1,2-ditetradecanoylglycerol + Diphosphate  (cytosol)
   Genes: U5S_RS14150
   MetaNetX MNXR82152

15. Phosphatidylglycerol synthase (n-C14:0), EC 2.7.8.5
   CDP-1,2-ditetradecanoylglycerol + Glycerol 3-phosphate -> CMP + H+ + Phosphatidylglycerophosphate (ditetradecanoyl, n-C14:0)  (cytosol)
   Genes: U5S_RS14260
   MetaNetX MNXR69693

16. stearoyl-1-acylglycerol-3-phosphate O-acyltransferase, EC 2.3.1.51
   1-octadecanoyl-sn-glycerol 3-phosphate + Stearoyl-CoA (n-C18:0CoA) -> CoA + 1,2-dioctadecanoyl-sn-glycerol 3-phosphate  (cytosol)
   Genes: U5S_RS16690
   MetaNetX MNXR94334

17. CDP-diacylglycerol synthetase (n-C18:0), EC 2.7.7.41
   CTP + H+ + 1,2-dioctadecanoyl-sn-glycerol 3-phosphate -> CDP-1,2-dioctadecanoylglycerol + Diphosphate  (cytosol)
   Genes: U5S_RS14150
   MetaNetX MNXR82154

18. Phosphatidylglycerol synthase (n-C18:0), EC 2.7.8.5
   CDP-1,2-dioctadecanoylglycerol + Glycerol 3-phosphate -> CMP + H+ + Phosphatidylglycerophosphate (dioctadecanoyl, n-C18:0)  (cytosol)
   Genes: U5S_RS14260
   MetaNetX MNXR69698

19. phosphatidylglycerol phosphate phosphatase (n-C18:0), EC 3.1.3.27
   H2O + Phosphatidylglycerophosphate (dioctadecanoyl, n-C18:0) -> Phosphatidylglycerol (dioctadecanoyl, n-C18:0) + phosphate  (cytosol)
   MetaNetX MNXR69686

20. stearoyl-cardiolipin synthase, EC 2.7.8.-
   2 Phosphatidylglycerol (dioctadecanoyl, n-C18:0) <-> cardiolipin (tetraoctadecanoyl, n-C18:0) + Glycerol  (cytosol)
   Genes: U5S_RS14440 or U5S_RS04975
   MetaNetX MNXR80555

21. myristoyl-cardiolipin synthase, EC 2.7.8.-
   2 Phosphatidylglycerol (ditetradecanoyl, n-C14:0) <-> cardiolipin (tetratetradecanoyl, n-C14:0) + Glycerol  (cytosol)
   Genes: U5S_RS14440 or U5S_RS04975
   MetaNetX MNXR94338

22. palmitoyl-cardiolipin synthase, EC 2.7.8.-
   2 Phosphatidylglycerol (dihexadecanoyl, n-C16:0) <-> cardiolipin (tetrahexadecanoyl, n-C16:0) + Glycerol  (cytosol)
   Genes: U5S_RS14440 or U5S_RS04975
   MetaNetX MNXR80553

23. anteisopentadecanoyl-cardiolipin synthase, EC 2.7.8.-
   2 Phosphatidylglycerol (12-methyl-tetradecanoyl, anteiso-C15) <-> cardiolipin (12-methyl-tetradecanoyl, anteiso-C15) + Glycerol  (cytosol)
   Genes: U5S_RS04975 or U5S_RS14440
   MetaNetX MNXR80560

24. anteisoheptadecanoyl-cardiolipin synthase, EC 2.7.8.-
   2 Phosphatidylglycerol (14-methyl-hexadecanoyl, anteiso-C17) <-> cardiolipin (14-methyl-hexadecanoyl, anteiso-C17) + Glycerol  (cytosol)
   Genes: U5S_RS04975 or U5S_RS14440
   MetaNetX MNXR80557

25. isotetradecanoyl-cardiolipin synthase, EC 2.7.8.-
   2 Phosphatidylglycerol (12-methyltridecanoyl, iso-C14) <-> cardiolipin (12-methyl-tridecanoyl, iso-C14) + Glycerol  (cytosol)
   Genes: U5S_RS14440 or U5S_RS04975
   MetaNetX MNXR80558

26. isopentadecanoyl-cardiolipin synthase, EC 2.7.8.-
   2 Phosphatidylglycerol (13-methyltetradecanoyl, iso-C15) <-> cardiolipin (13-methyl-tetradecanoyl, iso-C15) + Glycerol  (cytosol)
   Genes: U5S_RS14440 or U5S_RS04975
   MetaNetX MNXR80559

27. isohexadecanoyl-cardiolipin synthase, EC 2.7.8.-
   2 Phosphatidylglycerol (14-methylpentadecanoyl, iso-C16) <-> cardiolipin (14-methyl-pentadecanoyl, iso-C16) + Glycerol  (cytosol)
   Genes: U5S_RS14440 or U5S_RS04975
   MetaNetX MNXR80561

28. isoheptadecanoyl-cardiolipin synthase, EC 2.7.8.-
   2 Phosphatidylglycerol (15-methyl-hexadecanoyl, iso-C17) <-> cardiolipin (15-methyl-hexadecanoyl, iso-C17) + Glycerol  (cytosol)
   Genes: U5S_RS14440 or U5S_RS04975
   MetaNetX MNXR80556

29. Glycerol Kinase, EC 2.7.1.30
   ATP + Glycerol -> ADP + Glycerol 3-phosphate + H+  (cytosol)
   Genes: U5S_RS14340
   Rhea 21647; KEGG R00847; MetaNetX MNXR100348

30. glycerol-3-phosphate acyltransferase (C12:0), EC 2.3.1.15
   Dodecanoyl-ACP (n-C12:0ACP) + Glycerol 3-phosphate -> 1-acyl-sn-glycerol 3-phosphate(2-) + acyl carrier protein  (cytosol)
   Genes: U5S_RS14610 and U5S_RS13985
   MetaNetX MNXR55513

31. 1-tetradecanoyl-sn-glycerol 3-phosphate O-acyltransferase (n-C12:0), EC 2.3.1.51
   1-acyl-sn-glycerol 3-phosphate(2-) + Dodecanoyl-ACP (n-C12:0ACP) -> acyl carrier protein + 1,2-didodecanoyl-sn-glycerol 3-phosphate  (cytosol)
   Genes: U5S_RS16690
   MetaNetX MNXR68311

32. CDP-diacylglycerol synthetase (n-C12:0), EC 2.7.7.41
   CTP + H+ + 1,2-didodecanoyl-sn-glycerol 3-phosphate -> CDP-1,2-didodecanoylglycerol + Diphosphate  (cytosol)
   Genes: U5S_RS14150
   MetaNetX MNXR68647

33. Phosphatidylglycerol synthase (n-C12:0), EC 2.7.8.5
   CDP-1,2-didodecanoylglycerol + Glycerol 3-phosphate -> CMP + H+ + Phosphatidylglycerophosphate (didodecanoyl, n-C12:0)  (cytosol)
   Genes: U5S_RS14260
   MetaNetX MNXR69692

34. Lysophospholipase L1 (2-acylglycerophosphotidate, n-C12:0), EC 3.1.1.5
   1-acyl-sn-glycerol 3-phosphate(2-) + H2O -> laurate + Glycerol 3-phosphate + H+  (cytosol)
   Genes: U5S_RS14350 or U5S_RS16870
   MetaNetX MNXR3269

35. glycerol-3-phosphate acyltransferase (C14:0), EC 2.3.1.15
   Glycerol 3-phosphate + Myristoyl-ACP (n-C14:0ACP) -> 1-tetradecanoyl-sn-glycerol 3-phosphate + acyl carrier protein  (cytosol)
   Genes: U5S_RS13985 and U5S_RS14610
   MetaNetX MNXR69065

36. 1-tetradecanoyl-sn-glycerol 3-phosphate O-acyltransferase (n-C14:0), EC 2.3.1.51
   1-tetradecanoyl-sn-glycerol 3-phosphate + Myristoyl-ACP (n-C14:0ACP) -> acyl carrier protein + 1,2-ditetradecanoyl-sn-glycerol 3-phosphate  (cytosol)
   Genes: U5S_RS16690
   MetaNetX MNXR81582

37. Lysophospholipase L1 (2-acylglycerophosphotidate, n-C14:0), EC 3.1.1.5
   1-tetradecanoyl-sn-glycerol 3-phosphate + H2O -> Glycerol 3-phosphate + H+ + tetradecanoate (n-C14:0)  (cytosol)
   Genes: U5S_RS16870 or U5S_RS14350
   MetaNetX MNXR3270

38. glycerol-3-phosphate acyltransferase (C14:1), EC 2.3.1.15
   Glycerol 3-phosphate + cis-tetradec-7-enoyl-[acyl-carrier protein] (n-C14:1) -> 1-tetradec-7-enoyl-sn-glycerol 3-phosphate + acyl carrier protein  (cytosol)
   Genes: U5S_RS14610 and U5S_RS13985
   MetaNetX MNXR69066

39. 1-tetradec-7-enoyl-sn-glycerol 3-phosphate O-acyltransferase (n-C14:1), EC 2.3.1.51
   1-tetradec-7-enoyl-sn-glycerol 3-phosphate + cis-tetradec-7-enoyl-[acyl-carrier protein] (n-C14:1) -> acyl carrier protein + 1,2-ditetradec-7-enoyl-sn-glycerol 3-phosphate  (cytosol)
   Genes: U5S_RS16690
   MetaNetX MNXR68313

40. CDP-diacylglycerol synthetase (n-C14:1), EC 2.7.7.41
   CTP + H+ + 1,2-ditetradec-7-enoyl-sn-glycerol 3-phosphate -> CDP-1,2-ditetradec-7-enoylglycerol + Diphosphate  (cytosol)
   Genes: U5S_RS14150
   MetaNetX MNXR68649

41. Phosphatidylglycerol synthase (n-C14:1), EC 2.7.8.5
   CDP-1,2-ditetradec-7-enoylglycerol + Glycerol 3-phosphate -> CMP + H+ + Phosphatidylglycerophosphate (ditetradec-7-enoyl, n-C14:1)  (cytosol)
   Genes: U5S_RS14260
   MetaNetX MNXR69694

42. Lysophospholipase L1 (2-acylglycerophosphotidate, n-C14:1), EC 3.1.1.5
   1-tetradec-7-enoyl-sn-glycerol 3-phosphate + H2O -> Glycerol 3-phosphate + H+ + tetradecenoate (n-C14:1)  (cytosol)
   Genes: U5S_RS16870 or U5S_RS14350
   MetaNetX MNXR69333

43. glycerol-3-phosphate acyltransferase (C16:0), EC 2.3.1.15
   Glycerol 3-phosphate + Palmitoyl-ACP (n-C16:0ACP) -> 1-hexadecanoyl-sn-glycerol 3-phosphate + acyl carrier protein  (cytosol)
   Genes: U5S_RS13985 and U5S_RS14610
   MetaNetX MNXR69067

44. palmitoyl-1-acylglycerol-3-phosphate O-acyltransferase, EC 2.3.1.51
   1-hexadecanoyl-sn-glycerol 3-phosphate + Palmitoyl-CoA (n-C16:0CoA) -> CoA + 1,2-dihexadecanoyl-sn-glycerol 3-phosphate  (cytosol)
   Genes: U5S_RS16690
   MetaNetX MNXR94332

45. CDP-diacylglycerol synthetase (n-C16:0), EC 2.7.7.41
   CTP + H+ + 1,2-dihexadecanoyl-sn-glycerol 3-phosphate -> CDP-1,2-dihexadecanoylglycerol + Diphosphate  (cytosol)
   Genes: U5S_RS14150
   MetaNetX MNXR82153

46. Phosphatidylglycerol synthase (n-C16:0), EC 2.7.8.5
   CDP-1,2-dihexadecanoylglycerol + Glycerol 3-phosphate -> CMP + H+ + Phosphatidylglycerophosphate (dihexadecanoyl, n-C16:0)  (cytosol)
   Genes: U5S_RS14260
   MetaNetX MNXR69695

47. 1-hexadecanoyl-sn-glycerol 3-phosphate O-acyltransferase (n-C16:0), EC 2.3.1.51
   1-hexadecanoyl-sn-glycerol 3-phosphate + Palmitoyl-ACP (n-C16:0ACP) -> acyl carrier protein + 1,2-dihexadecanoyl-sn-glycerol 3-phosphate  (cytosol)
   Genes: U5S_RS16690
   MetaNetX MNXR81583

48. Lysophospholipase L1 (2-acylglycerophosphotidate, n-C16:0), EC 3.1.1.5
   1-hexadecanoyl-sn-glycerol 3-phosphate + H2O -> Glycerol 3-phosphate + H+ + Hexadecanoate (n-C16:0)  (cytosol)
   Genes: U5S_RS16870 or U5S_RS14350
   MetaNetX MNXR69334

49. glycerol-3-phosphate acyltransferase (C16:1), EC 2.3.1.15
   Glycerol 3-phosphate + cis-hexadec-9-enoyl-[acyl-carrier protein] (n-C16:1) -> 1-hexadec-9-enoyl-sn-glycerol 3-phosphate + acyl carrier protein  (cytosol)
   Genes: U5S_RS14610 and U5S_RS13985
   MetaNetX MNXR82925

50. 1-hexadec-7-enoyl-sn-glycerol 3-phosphate O-acyltransferase (n-C16:1), EC 2.3.1.51
   1-hexadec-9-enoyl-sn-glycerol 3-phosphate + cis-hexadec-9-enoyl-[acyl-carrier protein] (n-C16:1) -> acyl carrier protein + 1,2-dihexadec-9-enoyl-sn-glycerol 3-phosphate  (cytosol)
   Genes: U5S_RS16690
   MetaNetX MNXR81585

51. CDP-diacylglycerol synthetase (n-C16:1), EC 2.7.7.41
   CTP + H+ + 1,2-dihexadec-9-enoyl-sn-glycerol 3-phosphate -> CDP-1,2-dihexadec-9-enoylglycerol + Diphosphate  (cytosol)
   Genes: U5S_RS14150
   MetaNetX MNXR68652

52. Phosphatidylglycerol synthase (n-C16:1), EC 2.7.8.5
   CDP-1,2-dihexadec-9-enoylglycerol + Glycerol 3-phosphate -> CMP + H+ + Phosphatidylglycerophosphate (dihexadec-9-enoyl, n-C16:1)  (cytosol)
   Genes: U5S_RS14260
   MetaNetX MNXR69697

53. Lysophospholipase L1 (2-acylglycerophosphotidate, n-C16:1), EC 3.1.1.5
   1-hexadec-9-enoyl-sn-glycerol 3-phosphate + H2O -> Glycerol 3-phosphate + H+ + Hexadecenoate (n-C16:1)  (cytosol)
   Genes: U5S_RS16870 or U5S_RS14350
   MetaNetX MNXR80380

54. glycerol-3-phosphate acyltransferase (C18:0), EC 2.3.1.15
   Glycerol 3-phosphate + Octadecanoyl-ACP (n-C18:0ACP) -> 1-octadecanoyl-sn-glycerol 3-phosphate + acyl carrier protein  (cytosol)
   Genes: U5S_RS14610 and U5S_RS13985
   MetaNetX MNXR82926

55. 1-octadecanoyl-sn-glycerol 3-phosphate O-acyltransferase (n-C18:0), EC 2.3.1.51
   1-octadecanoyl-sn-glycerol 3-phosphate + Octadecanoyl-ACP (n-C18:0ACP) -> acyl carrier protein + 1,2-dioctadecanoyl-sn-glycerol 3-phosphate  (cytosol)
   Genes: U5S_RS16690
   MetaNetX MNXR81586

56. Phosphatidate phosphatase (n-C18:0), EC 3.1.3.4
   H2O + 1,2-dioctadecanoyl-sn-glycerol 3-phosphate -> 1,2-Diacyl-sn-glycerol (dioctadecanoyl, n-C18:0) + phosphate  (cytosol)
   MetaNetX MNXR94236

57. diacylglycerol kinase (n-C18:0), EC 2.7.1.107
   1,2-Diacyl-sn-glycerol (dioctadecanoyl, n-C18:0) + ATP -> ADP + H+ + 1,2-dioctadecanoyl-sn-glycerol 3-phosphate  (cytosol)
   Genes: U5S_RS15960
   MetaNetX MNXR94183

58. Lysophospholipase L1 (2-acylglycerophosphotidate, n-C18:0), EC 3.1.1.5
   1-octadecanoyl-sn-glycerol 3-phosphate + H2O -> Glycerol 3-phosphate + H+ + octadecanoate (n-C18:0)  (cytosol)
   Genes: U5S_RS16870 or U5S_RS14350
   MetaNetX MNXR69336

59. glycerol-3-phosphate acyltransferase (C18:1), EC 2.3.1.15
   Glycerol 3-phosphate + cis-octadec-11-enoyl-[acyl-carrier protein] (n-C18:1) -> 1-octadec-11-enoyl-sn-glycerol 3-phosphate + acyl carrier protein  (cytosol)
   Genes: U5S_RS14610 and U5S_RS13985
   MetaNetX MNXR82928

60. 1-octadec-7-enoyl-sn-glycerol 3-phosphate O-acyltransferase (n-C18:1), EC 2.3.1.51
   1-octadec-11-enoyl-sn-glycerol 3-phosphate + cis-octadec-11-enoyl-[acyl-carrier protein] (n-C18:1) -> acyl carrier protein + 1,2-dioctadec-11-enoyl-sn-glycerol 3-phosphate  (cytosol)
   Genes: U5S_RS16690
   MetaNetX MNXR81588

61. CDP-diacylglycerol synthetase (n-C18:1), EC 2.7.7.41
   CTP + H+ + 1,2-dioctadec-11-enoyl-sn-glycerol 3-phosphate -> CDP-1,2-dioctadec-11-enoylglycerol + Diphosphate  (cytosol)
   Genes: U5S_RS14150
   MetaNetX MNXR68654

62. Phosphatidylglycerol synthase (n-C18:1), EC 2.7.8.5
   CDP-1,2-dioctadec-11-enoylglycerol + Glycerol 3-phosphate -> CMP + H+ + Phosphatidylglycerophosphate (dioctadec-11-enoyl, n-C18:1)  (cytosol)
   Genes: U5S_RS14260
   MetaNetX MNXR69699

63. Lysophospholipase L1 (2-acylglycerophosphotidate, n-C18:1), EC 3.1.1.5
   1-octadec-11-enoyl-sn-glycerol 3-phosphate + H2O -> Glycerol 3-phosphate + H+ + octadecenoate (n-C18:1)  (cytosol)
   Genes: U5S_RS14350 or U5S_RS16870
   MetaNetX MNXR69337

64. anteisopentadecanoyl-glycerol-3-phosphate O-acyltransferase, EC 2.3.1.15
   fa4coa,Anteiso-C15:0 CoA Anteisopentadecanoyl-CoA + Glycerol 3-phosphate + H+ -> 1-anteisopentadecanoyl-sn-glycerol 3-phosphate (12-methyl-tetradecanoyl, anteiso-C15) + CoA  (cytosol)
   Genes: U5S_RS13985 and U5S_RS14610
   MetaNetX MNXR28666

65. anteisopentadecanoyl-1-acylglycerol-3-phosphate O-acyltransferase, EC 2.3.1.51
   1-anteisopentadecanoyl-sn-glycerol 3-phosphate (12-methyl-tetradecanoyl, anteiso-C15) + fa4coa,Anteiso-C15:0 CoA Anteisopentadecanoyl-CoA -> CoA + H+ + 1,2-dianteisopentadecanoyl-sn-glycerol 3-phosphate (12-methyl-tetradecanoyl, anteiso-C15)  (cytosol)
   Genes: U5S_RS16690
   MetaNetX MNXR28675

66. anteisopentadecanoyl-phosphatidate cytidylyltransferase, EC 2.7.7.41
   CTP + H+ + 1,2-dianteisopentadecanoyl-sn-glycerol 3-phosphate (12-methyl-tetradecanoyl, anteiso-C15) -> CDP-1,2-dianteisopentadecanoylglycerol (12-methyl-tetradecanoyl, anteiso-C15) + Diphosphate  (cytosol)
   Genes: U5S_RS14150
   MetaNetX MNXR80505

67. anteisopentadecanoyl-CDPdiacylglycerolsn-glycerol-3-phosphate 3-phosphatidyltransferase, EC 2.7.8.5
   CDP-1,2-dianteisopentadecanoylglycerol (12-methyl-tetradecanoyl, anteiso-C15) + Glycerol 3-phosphate -> CMP + H+ + Phosphatidylglycerophosphate (12-methyl-tetradecanoyl, anteiso-C15)  (cytosol)
   Genes: U5S_RS14260
   MetaNetX MNXR28720

68. anteisoheptadecanoyl-glycerol-3-phosphate O-acyltransferase, EC 2.3.1.15
   fa12coa,Anteiso-C17:0 CoA Anteisoheptadecanoyl-CoA + Glycerol 3-phosphate -> 1-anteisoheptadecanoyl-sn-glycerol 3-phosphate (14-methyl-hexadecanoyl, anteiso-C17) + CoA  (cytosol)
   Genes: U5S_RS14610 and U5S_RS13985
   MetaNetX MNXR28663

69. anteisoheptadecanoyl-1-acylglycerol-3-phosphate O-acyltransferase, EC 2.3.1.51
   1-anteisoheptadecanoyl-sn-glycerol 3-phosphate (14-methyl-hexadecanoyl, anteiso-C17) + fa12coa,Anteiso-C17:0 CoA Anteisoheptadecanoyl-CoA -> CoA + 1,2-dianteisoheptadecanoyl-sn-glycerol 3-phosphate (14-methyl-hexadecanoyl, anteiso-C17)  (cytosol)
   Genes: U5S_RS16690
   MetaNetX MNXR28671

70. anteisoheptadecanoyl-phosphatidate cytidylyltransferase, EC 2.7.7.41
   CTP + H+ + 1,2-dianteisoheptadecanoyl-sn-glycerol 3-phosphate (14-methyl-hexadecanoyl, anteiso-C17) -> CDP-1,2-dianteisoheptadecanoylglycerol (14-methyl-hexadecanoyl, anteiso-C17) + Diphosphate  (cytosol)
   Genes: U5S_RS14150
   MetaNetX MNXR80502

71. anteisoheptadecanoyl-CDPdiacylglycerolsn-glycerol-3-phosphate 3-phosphatidyltransferase, EC 2.7.8.5
   CDP-1,2-dianteisoheptadecanoylglycerol (14-methyl-hexadecanoyl, anteiso-C17) + Glycerol 3-phosphate -> CMP + H+ + Phosphatidylglycerophosphate (14-methyl-hexadecanoyl, anteiso-C17)  (cytosol)
   Genes: U5S_RS14260
   MetaNetX MNXR28717

72. anteisoheptadecanoyl-Phosphatidylglycerophosphate phosphohydrolase, EC 3.1.3.27
   H2O + Phosphatidylglycerophosphate (14-methyl-hexadecanoyl, anteiso-C17) -> Phosphatidylglycerol (14-methyl-hexadecanoyl, anteiso-C17) + phosphate  (cytosol)
   MetaNetX MNXR28723

73. anteisoheptadecanoyl-CDPdiacylglycerol-serine O-phosphatidyltransferase, EC 2.7.8.8
   CDP-1,2-dianteisoheptadecanoylglycerol (14-methyl-hexadecanoyl, anteiso-C17) + L-serine -> CMP + H+ + Phosphatidylserine (14-methyl-hexadecanoyl, anteiso-C17)  (cytosol)
   MetaNetX MNXR28684

74. anteisoheptadecanoyl-phosphatidylserine decarboxylase, EC 4.1.1.65
   H+ + Phosphatidylserine (14-methyl-hexadecanoyl, anteiso-C17) -> CO2 + Phosphatidylethanolamine (14-methyl-hexadecanoyl, anteiso-C17)  (cytosol)
   MetaNetX MNXR28690

75. anteisoheptadecanoyl-phosphatidic acid phosphatase, EC 3.1.3.4
   H2O + 1,2-dianteisoheptadecanoyl-sn-glycerol 3-phosphate (14-methyl-hexadecanoyl, anteiso-C17) -> 1,2-Dianteisoheptadecanoyl-sn-glycerol + phosphate  (cytosol)
   MetaNetX MNXR28696

76. anteisoheptadecanoyl-UDP-glucosyltransferase (monoglucosyl)
   1,2-Dianteisoheptadecanoyl-sn-glycerol + UDPglucose <-> H+ + Monoglucosyl-1,2 dianteisoheptadecanoylglycerol + UDP  (cytosol)
   Genes: U5S_RS12840
   MetaNetX MNXR80529

77. anteisoheptadecanoyl-UDP-glucosyltransferase (diglucosyl)
   Monoglucosyl-1,2 dianteisoheptadecanoylglycerol + UDPglucose <-> Diglucosyl-1,2 dianteisoheptadecanoylglycerol + H+ + UDP  (cytosol)
   Genes: U5S_RS12840
   MetaNetX MNXR80520

78. anteisoheptadecanoyl-Diacylglycerol kinase, EC 2.7.1.107
   1,2-Dianteisoheptadecanoyl-sn-glycerol + ATP -> ADP + H+ + 1,2-dianteisoheptadecanoyl-sn-glycerol 3-phosphate (14-methyl-hexadecanoyl, anteiso-C17)  (cytosol)
   Genes: U5S_RS15960
   MetaNetX MNXR28711

79. isotetradecanoyl-glycerol-3-phosphate O-acyltransferase, EC 2.3.1.15
   Glycerol 3-phosphate + H+ + fa1coa,Iso-C14:0 CoA Isotetradecanoyl-CoA -> 1-isotetradecanoyl-sn-glycerol 3-phosphate (12-methyl-tridecanoyl, iso-C14) + CoA  (cytosol)
   Genes: U5S_RS13985 and U5S_RS14610
   MetaNetX MNXR28664

80. isotetradecanoyl-1-acylglycerol-3-phosphate O-acyltransferase, EC 2.3.1.51
   1-isotetradecanoyl-sn-glycerol 3-phosphate (12-methyl-tridecanoyl, iso-C14) + fa1coa,Iso-C14:0 CoA Isotetradecanoyl-CoA -> CoA + H+ + 1,2-diisotetradecanoyl-sn-glycerol 3-phosphate (12-methyl-tridecanoyl, iso-C14)  (cytosol)
   Genes: U5S_RS16690
   MetaNetX MNXR28673

81. isotetradecanoyl-phosphatidate cytidylyltransferase, EC 2.7.7.41
   CTP + H+ + 1,2-diisotetradecanoyl-sn-glycerol 3-phosphate (12-methyl-tridecanoyl, iso-C14) -> CDP-1,2-diisotetradecanoylglycerol (12-methyl-tridecanoyl, iso-C14) + Diphosphate  (cytosol)
   Genes: U5S_RS14150
   MetaNetX MNXR80503

Subsystem: Glycerophospholipid metabolism